Lactobacillus saniviri JCM 17471 = DSM 24301 (Tjmoutinho/Lactobacillus): Thiamine metabolism
Organism: Lacticaseibacillus saniviri JCM 17471 = DSM 24301
5 reactions and 4 genes.
The model file names no subsystems; reactions are grouped by the subsystem or pathway that their identifiers have in BiGG, VMH, KEGG or MetaCyc, so a group may be only a fragment of its pathway.

reaction | equation | compartment | EC | gene rule | PMID
ATP:thiamine diphosphotransferase | ATP + Thiamin <=> AMP + TPP + H+ | cytosol | 2.7.6.2 | 1293598_._4_._peg_._918 | -
ATP:thiamin-phosphate phosphotransferase | ATP + H+ + Thiamine phosphate <=> ADP + TPP | cytosol | 2.7.4.16 | 1293598_._4_._peg_._2016 | -
Thiamin hydrolase | H2O + Thiamin => H+ + Toxopyrimidine + 4-Methyl-5--2-hydroxyethyl-thiazole | cytosol | 3.5.99.2 | 1293598_._4_._peg_._1677 | -
ATP:4-amino-5-hydroxymethyl-2-methylpyrimidine 5-phosphotransferase | ATP + Toxopyrimidine <=> ADP + H+ + 4-Amino-5-phosphomethyl-2-methylpyrimidine | cytosol | 2.7.1.49 | 1293598_._4_._peg_._2382 | -
ATP:4-amino-2-methyl-5-phosphomethylpyrimidine phosphotransferase | ATP + H+ + 4-Amino-5-phosphomethyl-2-methylpyrimidine <=> ADP + 4-Amino-2-methyl-5-diphosphomethylpyrimidine | cytosol | 2.7.4.7 | 1293598_._4_._peg_._2382 | -

Genes: 1293598_._4_._peg_._2382, 1293598_._4_._peg_._918, 1293598_._4_._peg_._1677, 1293598_._4_._peg_._2016